Terpenoid backbone biosynthesis in Ruminococcus bromii
Subsystem of . (ModelSEED/MicrobiomeNotebooks), a genome-scale metabolic model of Ruminococcus bromii. It holds 9 reactions and 8 genes.
The model file names no subsystems; reactions are grouped by the subsystem or pathway that their identifiers have in BiGG, VMH, KEGG or MetaCyc, so a group may be only a fragment of its pathway.

reaction | equation | compartment | EC | gene rule | PMID
rxn03958_c0: 1-Deoxy-D-xylulose-5-phosphate isomeroreductase | NADP + 2-C-methyl-D-erythritol4-phosphate ⇌ NADPH + H+ + 1-deoxy-D-xylulose5-phosphate | cytosol | 1.1.1.267 | GDHELL_01990 | -
rxn08352_c0: 1-hydroxy-2-methyl-2-(E)-butenyl 4-diphosphate reductase (dmpp) | NADH + H+ + 1-Hydroxy-2-methyl-2-butenyl 4-diphosphate → H2O + NAD + DMAPP | cytosol | 1.17.1.2 | GDHELL_00415 | -
rxn01213_c0: Dimethylallyl-diphosphate:isopentenyl-diphosphate | Isopentenyldiphosphate + DMAPP → PPi + H+ + Geranyldiphosphate | cytosol | 2.5.1.1 | - | -
rxn01466_c0: Geranyl-diphosphate:isopentenyl-diphosphate geranyltrans-transferase | Isopentenyldiphosphate + Geranyldiphosphate → PPi + H+ + Farnesyldiphosphate | cytosol | 2.5.1.10 | GDHELL_02690 | -
rxn01486_c0: trans,trans-Farnesyl-diphosphate:isopentenyl-diphosphate farnesyltranstransferase | Isopentenyldiphosphate + Farnesyldiphosphate → Geranylgeranyl diphosphate + PPi + H+ | cytosol | 2.5.1.29 | - | -
rxn03907_c0: CTP: 2-C-Methyl-D-erythritol 4-phosphate cytidylyltransferase | CTP + 2-C-methyl-D-erythritol4-phosphate → PPi + 4--cytidine5-diphospho-2-C-methyl-D-erythritol | cytosol | 2.7.7.60 | GDHELL_00315 or GDHELL_04125 or GDHELL_08860 | -
rxn03908_c0: ATP:4-(Cytidine 5'-diphospho)-2-C-methyl-D-erythritol 2-phosphotransferase | ATP + 4--cytidine5-diphospho-2-C-methyl-D-erythritol → ADP + H+ + 2-phospho-4--cytidine5-diphospho-2-C-methyl-D-erythritol | cytosol | 2.7.1.148 | GDHELL_00590 | -
rxn03910_c0: 2-Phospho-4-(cytidine 5'-diphospho)-2-C-methyl-D-erythritol CMP-lyase (cyclizing) | 2-phospho-4--cytidine5-diphospho-2-C-methyl-D-erythritol ⇌ CMP + 2-C-methyl-D-erythritol2-4-cyclodiphosphate | cytosol | 4.6.1.12 | GDHELL_08865 | -
rxn04113_c0: isopentenyl-diphosphate:NAD(P)+ oxidoreductase | NADPH + H+ + 1-Hydroxy-2-methyl-2-butenyl 4-diphosphate → H2O + NADP + Isopentenyldiphosphate | cytosol | 1.17.1.2 | GDHELL_00415 | -